Cardiolipin Biosynthesis CL(i-12:0/13:0/24:0/i-24:0) (SMP0306000)

Organism: Mus musculus
Category: Metabolite Pathway / Metabolic

Reactions among these elements:
1. Dihydroxyacetone phosphate + NADH => Glycerol 3-phosphate + NAD; catalysed by Glycerol-3-phosphate dehydrogenase [NAD(+)], cytoplasmic (Gpd1)
2. Isododecanoyl-CoA + Glycerol 3-phosphate => Coenzyme A + LysoPA(i-12:0/0:0); catalysed by Glycerol-3-phosphate acyltransferase

Proteins:
Glycerol-3-phosphate dehydrogenase [NAD(+)], cytoplasmic (Gpd1, P13707); Glycerol-3-phosphate dehydrogenase [NAD(+)], cytoplasmic (Gpd1, Q5DTS5); 1-Acyl-sn-glycerol-3-phosphate acyltransferase epsilon (Agpat5, Q9D1E8); 1-acyl-sn-glycerol-3-phosphate acyltransferase epsilon (Agpat5, Q8CGN6); Phosphatidate cytidylyltransferase 2 (Cds2, Q99L43); Phosphatidate cytidylyltransferase 2 (Cds2, Q6NSU1); CDP-diacylglycerol--glycerol-3-phosphate 3-phosphatidyltransferase, mitochondrial (Pgs1, Q8BHF7); CDP-diacylglycerol--glycerol-3-phosphate 3-phosphatidyltransferase, mitochondrial (Pgs1, Q8R4R7); Phosphatidylglycerophosphatase and protein-tyrosine phosphatase 1 (Ptpmt1, Q66GT5); Phosphatidylglycerophosphatase and protein-tyrosine phosphatase 1 (Ptpmt1, Q9D622); Glycerol-3-phosphate acyltransferase; Cardiolipin synthase

Genes in the diagram:
Gpam, Crls1

Metabolites:
Coenzyme A; Cytidine monophosphate; Cytidine triphosphate; Dihydroxyacetone phosphate; Glycerol 3-phosphate; Hydrogen Ion; Isododecanoyl-CoA; LysoPA(i-12:0/0:0); NAD; NADH; PG(16:0/16:0); Phosphate; Pyrophosphate; Tridecanoyl-CoA; Water

Description:
Cardiolipin (CL) is an important component of the inner mitochondrial membrane where it constitutes about 20% of the total lipid composition. It is essential for the optimal function of numerous enzymes that are involved in mitochondrial energy metabolism (Wikipedia). Cardiolipin biosynthesis occurs mainly in the mitochondria, but there also exists an alternative synthesis route for CDP-diacylglycerol that takes place in the endoplasmic reticulum. This second route may supplement this pathway. All membrane-localized enzymes are coloured dark green in the image. First, dihydroxyacetone phosphate (or glycerone phosphate) from glycolysis is used by the cytosolic enzyme glycerol-3-phosphate dehydrogenase [NAD(+)] to synthesize sn-glycerol 3-phosphate. Second, the mitochondrial outer membrane enzyme glycerol-3-phosphate acyltransferase esterifies an acyl-group to the sn-1 position of sn-glycerol 3-phosphate to form 1-acyl-sn-glycerol 3-phosphate (lysophosphatidic acid or LPA). Third, the enzyme 1-acyl-sn-glycerol-3-phosphate acyltransferase converts LPA into phosphatidic acid (PA or 1,2-diacyl-sn-glycerol 3-phosphate) by esterifying an acyl-group to the sn-2 position of the glycerol backbone. PA is then transferred to the inner mitochondrial membrane to continue cardiolipin synthesis. Fourth, magnesium-dependent phosphatidate cytidylyltransferase catalyzes the conversion of PA into CDP-diacylglycerol. Fifth, CDP-diacylglycerol--glycerol-3-phosphate 3-phosphatidyltransferase synthesizes phosphatidylglycerophosphate (PGP). Sixth, phosphatidylglycerophosphatase and protein-tyrosine phosphatase dephosphorylates PGP to form phosphatidylglycerol (PG). Last, cardiolipin synthase catalyzes the synthesis of cardiolipin by transferring a phosphatidyl group from a second CDP-diacylglycerol to PG. It requires a divalent metal cation cofactor.

References:
PMID 3027100, PMID 3755721, PMID 3015943, PMID 1721057, PMID 16682971, PMID 16141072